Drug metabolism - other enzymes in Burkholderia cenocepacia (strain HI2424)
Subsystem of Path2Models BMID000000141155, a genome-scale metabolic model of Burkholderia cenocepacia (strain HI2424). It holds 1 reaction and 1 gene.
The model assigns no subsystems; reactions are grouped by the KEGG pathway of their KEGG reaction, so a group may be only a fragment of its pathway. Arrows are two-way because the pipeline did not curate directions.

reaction | equation | compartment | EC | gene rule | PMID
S-Adenosyl-L-methionine:thiopurine S-methyltransferase | H(+) + 6-methylthiopurine + S-adenosyl-L-homocysteine <-> purine-6-thiol + S-adenosyl-L-methionine | intracellular | 2.1.1.67 | MetaCyc_GHR7_2799_MONOMER | -